One subsystem of iSSON_1240 (pascalaldo/bigg_models_data), a genome-scale metabolic model of an organism or community that the file does not name: 288 reactions and 6 genes (part 2 of 2).
The model file names no subsystems; reactions are grouped by the subsystem or pathway that their identifiers have in BiGG, VMH, KEGG or MetaCyc, so a group may be only a fragment of its pathway.

143. hydrogen peroxide transport via diffusion (external)
   Hydrogen peroxide [extracellular space] <-> Hydrogen peroxide [periplasm]
   Genes: SSON_0283 or SSON_0932 or SSON_1748 or SSON_2273

144. H2O transport via diffusion (extracellular to periplasm)
   H2O [extracellular space] <-> H2O [periplasm]
   Genes: SSON_0961 or SSON_2273 or SSON_0283 or SSON_1748 or SSON_0932 (can also be spontaneous)

145. h2s transport via diffusion (extracellular to periplasm)
   Hydrogen sulfide [extracellular space] <-> Hydrogen sulfide [periplasm]
   Genes: SSON_0283 or SSON_0932 or SSON_1748 or SSON_2273

146. hydrogen transport via diffusion (extracellular to periplasm)
   H2 [extracellular space] <-> H2 [periplasm]
   Genes: SSON_0283 or SSON_0932 or SSON_1748 or SSON_2273

147. 3-hydroxycinnamic acid transport via diffusion (extracellular to periplasm)
   3-hydroxycinnamic acid [extracellular space] <-> 3-hydroxycinnamic acid [periplasm]
   Genes: SSON_0283 or SSON_0932 or SSON_1748 or SSON_2273

148. mercury (Hg+2) transport via diffusion (extracellular to periplasm)
   Hg2+ [extracellular space] <-> Hg2+ [periplasm]
   Genes: SSON_0283 or SSON_0932 or SSON_1748 or SSON_2273

149. L-histidine transport via diffusion (extracellular to periplasm)
   L-Histidine [extracellular space] <-> L-Histidine [periplasm]
   Genes: SSON_0283 or SSON_0932 or SSON_1748 or SSON_2273

150. L-homoserine transport via diffusion (extracellular to periplasm)
   L-Homoserine [extracellular space] <-> L-Homoserine [periplasm]
   Genes: SSON_0283 or SSON_0932 or SSON_1748 or SSON_2273

151. 3-(3-hydroxyphenyl)propionate transport via diffusion (extracellular to periplasm)
   3-(3-hydroxy-phenyl)propionate [extracellular space] <-> 3-(3-hydroxy-phenyl)propionate [periplasm]
   Genes: SSON_0932 or SSON_1748 or SSON_2273 or SSON_0283

152. Hexanoate transport via diffusion (extracellular to periplasm)
   Hexanoate (n-C6:0) [extracellular space] <-> Hexanoate (n-C6:0) [periplasm]
   Genes: SSON_2273 or SSON_0283 or SSON_0932 or SSON_1748

153. Hypoxanthine transport via diffusion (extracellular to periplasm)
   Hypoxanthine [extracellular space] <-> Hypoxanthine [periplasm]
   Genes: SSON_0283 or SSON_0932 or SSON_1748 or SSON_2273

154. proton transport via diffusion (extracellular to periplasm)
   H+ [extracellular space] <-> H+ [periplasm]
   Genes: SSON_0932 or SSON_1748 or SSON_2273 or SSON_0283

155. L-idonate transport via diffusion (extracellular to periplasm)
   L-Idonate [extracellular space] <-> L-Idonate [periplasm]
   Genes: SSON_0283 or SSON_0932 or SSON_1748 or SSON_2273

156. L-isoleucine transport via diffusion (extracellular to periplasm)
   L-Isoleucine [extracellular space] <-> L-Isoleucine [periplasm]
   Genes: SSON_0283 or SSON_0932 or SSON_1748 or SSON_2273

157. IMP transport via diffusion (extracellular to periplasm)
   IMP [extracellular space] <-> IMP [periplasm]
   Genes: SSON_0283 or SSON_0932 or SSON_1748 or SSON_2273

158. Indole transport via diffusion (extracellular to periplasm)
   Indole [extracellular space] <-> Indole [periplasm]
   Genes: SSON_0283 or SSON_0932 or SSON_1748 or SSON_2273

159. inositol transport via diffusion (extracellular to periplasm)
   myo-Inositol [extracellular space] <-> myo-Inositol [periplasm]
   Genes: SSON_0283 or SSON_0932 or SSON_1748 or SSON_2273

160. isethionate transport via diffusion (extracellular to periplasm)
   Isethionic acid [extracellular space] <-> Isethionic acid [periplasm]
   Genes: SSON_0283 or SSON_0932 or SSON_1748 or SSON_2273

161. potassium transport via diffusion (extracellular to periplasm)
   potassium [extracellular space] <-> potassium [periplasm]
   Genes: SSON_0283 or SSON_0932 or SSON_1748 or SSON_2273

162. L-alanyl-D-glutamate transport via diffusion (extracellular to periplasm)
   L-alanine-D-glutamate [extracellular space] <-> L-alanine-D-glutamate [periplasm]
   Genes: SSON_2273 or SSON_1748 or SSON_0283 or SSON_0932

163. L-alanyl-L-glutamate transport via diffusion (extracellular to periplasm)
   L-alanine-L-glutamate [extracellular space] <-> L-alanine-L-glutamate [periplasm]
   Genes: SSON_2273 or SSON_1748 or SSON_0283 or SSON_0932

164. Lactose transport via diffusion (extracellular to periplasm)
   Lactose [extracellular space] <-> Lactose [periplasm]
   Genes: SSON_0283 or SSON_0932 or SSON_1748 or SSON_2273

165. L-leucine transport via diffusion (extracellular to periplasm)
   L-Leucine [extracellular space] <-> L-Leucine [periplasm]
   Genes: SSON_0283 or SSON_0932 or SSON_1748 or SSON_2273

166. lipoate transport via diffusion (extracellular to periplasm)
   Lipoate [extracellular space] <-> Lipoate [periplasm]
   Genes: SSON_1748 or SSON_2273 or SSON_0932 or SSON_0283

167. L-lysine transport via diffusion (extracellular to periplasm)
   L-Lysine [extracellular space] <-> L-Lysine [periplasm]
   Genes: SSON_0283 or SSON_0932 or SSON_1748 or SSON_2273

168. L-Lyxose transport via diffusion (extracellular to periplasm)
   L-Lyxose [extracellular space] <-> L-Lyxose [periplasm]
   Genes: SSON_0283 or SSON_0932 or SSON_1748 or SSON_2273

169. D-Malate transport via diffusion (extracellular to periplasm)
   D-Malate [extracellular space] <-> D-Malate [periplasm]
   Genes: SSON_2273 or SSON_1748 or SSON_0283 or SSON_0932

170. Malate transport via diffusion (extracellular to periplasm)
   L-Malate [extracellular space] <-> L-Malate [periplasm]
   Genes: SSON_0283 or SSON_0932 or SSON_1748 or SSON_2273

171. Mannose 6-phosphate transport via diffusion (extracellular to periplasm)
   D-Mannose 6-phosphate [extracellular space] <-> D-Mannose 6-phosphate [periplasm]
   Genes: SSON_0283 or SSON_0932 or SSON_1748 or SSON_2273

172. 2-O-alpha-mannosyl-D-glycerate transport via diffusion (extracellular to periplasm)
   2(alpha-D-Mannosyl)-D-glycerate [extracellular space] <-> 2(alpha-D-Mannosyl)-D-glycerate [periplasm]
   Genes: SSON_0283 or SSON_0932 or SSON_1748 or SSON_2273

173. D-mannose transport via diffusion (extracellular to periplasm)
   D-Mannose [extracellular space] <-> D-Mannose [periplasm]
   Genes: SSON_0283 or SSON_0932 or SSON_1748 or SSON_2273

174. melibiose transport via diffusion (extracellular to periplasm)
   Melibiose [extracellular space] <-> Melibiose [periplasm]
   Genes: SSON_0283 or SSON_0932 or SSON_1748 or SSON_2273

175. Methanol transport via diffusion (extracellular to periplasm)
   Methanol [extracellular space] <-> Methanol [periplasm]
   Genes: SSON_1748 or SSON_0932 or SSON_2273 or SSON_0283

176. D-methionine transport via diffusion (extracellular to periplasm)
   D-Methionine [extracellular space] <-> D-Methionine [periplasm]
   Genes: SSON_0283 or SSON_0932 or SSON_1748 or SSON_2273

177. L-methionine S-oxide diffusion (extracellular)
   L-Methionine Sulfoxide [extracellular space] <-> L-Methionine Sulfoxide [periplasm]
   Genes: SSON_0283 or SSON_0932 or SSON_1748 or SSON_2273

178. L-methionine R-oxide diffusion (extracellular)
   L-methionine-R-sulfoxide [extracellular space] <-> L-methionine-R-sulfoxide [periplasm]
   Genes: SSON_0283 or SSON_0932 or SSON_1748 or SSON_2273

179. L-methionine transport via diffusion (extracellular to periplasm)
   L-Methionine [extracellular space] <-> L-Methionine [periplasm]
   Genes: SSON_0283 or SSON_0932 or SSON_1748 or SSON_2273

180. magnesium (Mg+2) transport via diffusion (extracellular to periplasm)
   magnesium [extracellular space] <-> magnesium [periplasm]
   Genes: SSON_0283 or SSON_0932 or SSON_1748 or SSON_2273

181. Minocycline transport via diffusion (extracellular to periplasm)
   minocycline [extracellular space] <-> minocycline [periplasm]
   Genes: SSON_1748 or SSON_2273 or SSON_0932 or SSON_0283

182. S-methyl-L-methionine transport via diffusion (extracellular to periplasm)
   S-Methyl-L-methionine [extracellular space] <-> S-Methyl-L-methionine [periplasm]
   Genes: SSON_0283 or SSON_0932 or SSON_1748 or SSON_2273

183. mannitol transport via diffusion (extracellular to periplasm)
   D-Mannitol [extracellular space] <-> D-Mannitol [periplasm]
   Genes: SSON_0283 or SSON_0932 or SSON_1748 or SSON_2273

184. Manganese (Mn+2) transport via diffusion (extracellular to periplasm)
   Mn2+ [extracellular space] <-> Mn2+ [periplasm]
   Genes: SSON_0283 or SSON_0932 or SSON_1748 or SSON_2273

185. molybdate transport via diffusion (extracellular to periplasm)
   Molybdate [extracellular space] <-> Molybdate [periplasm]
   Genes: SSON_0283 or SSON_0932 or SSON_1748 or SSON_2273

186. methanesulfonate transport via diffusion (extracellular to periplasm)
   methanesulfonate [extracellular space] <-> methanesulfonate [periplasm]
   Genes: SSON_0283 or SSON_0932 or SSON_1748 or SSON_2273

187. nitrious oxide transport via diffusion (extracellular to periplasm)
   Nitrous oxide [extracellular space] <-> Nitrous oxide [periplasm]
   Genes: SSON_0283 or SSON_0932 or SSON_1748 or SSON_2273

188. Nicotinic acid transport via diffusion (extracellular to periplasm)
   Nicotinate [extracellular space] <-> Nicotinate [periplasm]
   Genes: SSON_0283 or SSON_0932 or SSON_1748 or SSON_2273

189. sodium transport via diffusion (extracellular to periplasm)
   Sodium [extracellular space] <-> Sodium [periplasm]
   Genes: SSON_0283 or SSON_0932 or SSON_1748 or SSON_2273

190. ammonia transport via diffusion (extracellular to periplasm)
   Ammonium [extracellular space] <-> Ammonium [periplasm]
   Genes: SSON_0283 or SSON_0932 or SSON_1748 or SSON_2273

191. nickel transport via diffusion (extracellular to periplasm)
   nickel [extracellular space] <-> nickel [periplasm]
   Genes: SSON_0283 or SSON_0932 or SSON_1748 or SSON_2273

192. NMN transport via diffusion (extracellular to periplasm)
   NMN [extracellular space] <-> NMN [periplasm]
   Genes: SSON_0283 or SSON_0932 or SSON_1748 or SSON_2273

193. nitrite transport via diffusion (extracellular to periplasm)
   Nitrite [extracellular space] <-> Nitrite [periplasm]
   Genes: SSON_0283 or SSON_0932 or SSON_1748 or SSON_2273

194. nitrate transport via diffusion (extracellular to periplasm)
   Nitrate [extracellular space] <-> Nitrate [periplasm]
   Genes: SSON_1748 or SSON_0283 or SSON_0932 or SSON_2273

195. nitric oxide transport via diffusion (extracellular to periplasm)
   Nitric oxide [extracellular space] <-> Nitric oxide [periplasm]
   Genes: SSON_0283 or SSON_0932 or SSON_1748 or SSON_2273

196. superoxide anion transport via diffusion (extracellular to periplasm)
   Superoxide anion [extracellular space] <-> Superoxide anion [periplasm]
   Genes: SSON_1748 or SSON_2273 or SSON_0283 or SSON_0932

197. oxygen transport via diffusion (extracellular to periplasm)
   O2 [extracellular space] <-> O2 [periplasm]
   Genes: SSON_0283 or SSON_0932 or SSON_1748 or SSON_2273

198. Octanoate transport via diffusion (extracellular to periplasm)
   octanoate (n-C8:0) [extracellular space] <-> octanoate (n-C8:0) [periplasm]
   Genes: SSON_0283 or SSON_0932 or SSON_1748 or SSON_2273

199. ornithine transport via diffusion (extracellular to periplasm)
   Ornithine [extracellular space] <-> Ornithine [periplasm]
   Genes: SSON_0283 or SSON_0932 or SSON_1748 or SSON_2273

200. Orotate transport via diffusion (extracellular to periplasm)
   Orotate [extracellular space] <-> Orotate [periplasm]
   Genes: SSON_2273 or SSON_1748 or SSON_0932 or SSON_0283

201. phenethylacetaldehyde transport via diffusion (extracellular to periplasm)
   Phenylacetaldehyde [extracellular space] <-> Phenylacetaldehyde [periplasm]
   Genes: SSON_0283 or SSON_0932 or SSON_1748 or SSON_2273

202. phenethylamine transport via diffusion (extracellular to periplasm)
   Phenethylamine [extracellular space] <-> Phenethylamine [periplasm]
   Genes: SSON_0283 or SSON_0932 or SSON_1748 or SSON_2273

203. L-phenylalanine transport via diffusion (extracellular to periplasm)
   L-Phenylalanine [extracellular space] <-> L-Phenylalanine [periplasm]
   Genes: SSON_0283 or SSON_0932 or SSON_1748 or SSON_2273

204. phosphate transport via diffusion (extracellular to periplasm)
   Phosphate [extracellular space] <-> Phosphate [periplasm]
   Genes: SSON_0283 or SSON_0932 or SSON_1748 or SSON_2273

205. Pantothenate transport via diffusion (extracellular to periplasm)
   (R)-Pantothenate [extracellular space] <-> (R)-Pantothenate [periplasm]
   Genes: SSON_0283 or SSON_0932 or SSON_1748 or SSON_2273

206. propanal transport via diffusion (extracellular to periplasm)
   Propanal [extracellular space] <-> Propanal [periplasm]
   Genes: SSON_0283 or SSON_0932 or SSON_1748 or SSON_2273

207. propionate transport via diffusion
   Propionate (n-C3:0) [extracellular space] <-> Propionate (n-C3:0) [periplasm]
   Genes: SSON_1748 or SSON_0932 or SSON_2273 or SSON_0283

208. 3-phenylpropionate transport via diffusion (extracellular to periplasm)
   Phenylpropanoate [extracellular space] <-> Phenylpropanoate [periplasm]
   Genes: SSON_0283 or SSON_0932 or SSON_1748 or SSON_2273

209. Phosphonate transport via diffusion (extracellular to periplasm)
   Phosphonate [extracellular space] <-> Phosphonate [periplasm]
   Genes: SSON_0283 or SSON_0932 or SSON_1748 or SSON_2273

210. L-Prolinylglycine transport via diffusion (extracellular to periplasm)
   L-Prolinylglycine [extracellular space] <-> L-Prolinylglycine [periplasm]
   Genes: SSON_0283 or SSON_0932 or SSON_1748 or SSON_2273

211. L-proline transport via diffusion (extracellular to periplasm)
   L-Proline [extracellular space] <-> L-Proline [periplasm]
   Genes: SSON_1748 or SSON_2273 or SSON_0283 or SSON_0932

212. psicoselysine transporter via diffusion (extracellular)
   psicoselysine [extracellular space] <-> psicoselysine [periplasm]
   Genes: SSON_2273 or SSON_1748 or SSON_0283 or SSON_0932

213. phospho-L-serine transport via diffusion (extracellular to periplasm)
   O-Phospho-L-serine [extracellular space] <-> O-Phospho-L-serine [periplasm]
   Genes: SSON_0283 or SSON_0932 or SSON_1748 or SSON_2273

214. putrescine transport via diffusion (extracellular to periplasm)
   Putrescine [extracellular space] <-> Putrescine [periplasm]
   Genes: SSON_0283 or SSON_0932 or SSON_1748 or SSON_2273

215. pyridoxamine transport via diffusion (extracellular)
   Pyridoxamine [extracellular space] <-> Pyridoxamine [periplasm]
   Genes: SSON_2273 or SSON_0932 or SSON_1748 or SSON_0283

216. pyridoxine transport via diffusion (extracellular)
   Pyridoxine [extracellular space] <-> Pyridoxine [periplasm]
   Genes: SSON_2273 or SSON_0932 or SSON_1748 or SSON_0283

217. pyridoxal transport via diffusion (extracellular)
   Pyridoxal [extracellular space] <-> Pyridoxal [periplasm]
   Genes: SSON_2273 or SSON_0932 or SSON_1748 or SSON_0283

218. pyruvate transport via diffusion (extracellular to periplasm)
   Pyruvate [extracellular space] <-> Pyruvate [periplasm]
   Genes: SSON_0283 or SSON_0932 or SSON_1748 or SSON_2273

219. Quinate transport via diffusion (extracellular to periplasm)
   Quinate [extracellular space] <-> Quinate [periplasm]
   Genes: SSON_2273 or SSON_1748 or SSON_0283 or SSON_0932

220. Ribose 5-phosphate transport via diffusion (extracellular to periplasm)
   alpha-D-Ribose 5-phosphate [extracellular space] <-> alpha-D-Ribose 5-phosphate [periplasm]
   Genes: SSON_0283 or SSON_0932 or SSON_1748 or SSON_2273

221. ribose transport via diffusion (extracellular to periplasm)
   D-Ribose [extracellular space] <-> D-Ribose [periplasm]
   Genes: SSON_0283 or SSON_0932 or SSON_1748 or SSON_2273

222. L-rhamnose transport via diffusion (extracellular to periplasm)
   L-Rhamnose [extracellular space] <-> L-Rhamnose [periplasm]
   Genes: SSON_2273 or SSON_0283 or SSON_0932 or SSON_1748

223. D-sorbitol transport via diffusion (extracellular to periplasm)
   D-Sorbitol [extracellular space] <-> D-Sorbitol [periplasm]
   Genes: SSON_0283 or SSON_0932 or SSON_1748 or SSON_2273

224. selenate transport via diffusion (extracellular to periplasm)
   Selenate [extracellular space] <-> Selenate [periplasm]
   Genes: SSON_1748 or SSON_0932 or SSON_2273 or SSON_0283

225. L-serine transport via diffusion (extracellular to periplasm)
   L-Serine [extracellular space] <-> L-Serine [periplasm]
   Genes: SSON_0283 or SSON_0932 or SSON_1748 or SSON_2273

226. shikimate transport via diffusion (extracellular to periplasm)
   Shikimate [extracellular space] <-> Shikimate [periplasm]
   Genes: SSON_0283 or SSON_0932 or SSON_1748 or SSON_2273

227. selenite transport via diffusion (extracellular to periplasm)
   selenite [extracellular space] <-> selenite [periplasm]
   Genes: SSON_1748 or SSON_0932 or SSON_2273 or SSON_0283

228. SO2 transport via diffusion (extracellular to periplasm)
   sulfur dioxide [extracellular space] <-> sulfur dioxide [periplasm]
   Genes: SSON_0283 or SSON_0932 or SSON_1748 or SSON_2273

229. sulfite transport via diffusion (extracellular to periplasm)
   Sulfite [extracellular space] <-> Sulfite [periplasm]
   Genes: SSON_0283 or SSON_0932 or SSON_1748 or SSON_2273

230. sulfate transport via diffusion (extracellular to periplasm)
   Sulfate [extracellular space] <-> Sulfate [periplasm]
   Genes: SSON_0283 or SSON_0932 or SSON_1748 or SSON_2273

231. spermidine transport via diffusion (extracellular to periplasm)
   Spermidine [extracellular space] <-> Spermidine [periplasm]
   Genes: SSON_0283 or SSON_0932 or SSON_1748 or SSON_2273

232. succinate transport via diffusion (extracellular to periplasm)
   Succinate [extracellular space] <-> Succinate [periplasm]
   Genes: SSON_0283 or SSON_0932 or SSON_1748 or SSON_2273

233. sucrose transport transport via diffusion (extracellular to periplasm)
   Sucrose [extracellular space] <-> Sucrose [periplasm]
   Genes: SSON_0283 or SSON_0932 or SSON_1748 or SSON_2273

234. sucrose transport via permease
   Sucrose [periplasm] -> Sucrose [cytosol]
   Genes: SSON_2450

235. sulfoaceate transport via diffusion (extracellular to periplasm)
   sulfoacetate [extracellular space] <-> sulfoacetate [periplasm]
   Genes: SSON_1748 or SSON_2273 or SSON_0283 or SSON_0932

236. D-tartrate transport via diffusion (extracellular to periplasm)
   D-tartrate [extracellular space] <-> D-tartrate [periplasm]
   Genes: SSON_1748 or SSON_2273 or SSON_0283 or SSON_0932

237. Tartrate transport via diffusion (extracellular to periplasm)
   L-tartrate [extracellular space] <-> L-tartrate [periplasm]
   Genes: SSON_0283 or SSON_0932 or SSON_1748 or SSON_2273

238. taurine transport via diffusion (extracellular to periplasm)
   Taurine [extracellular space] <-> Taurine [periplasm]
   Genes: SSON_0283 or SSON_0932 or SSON_1748 or SSON_2273

239. Thiocyanate transport via diffusion (extracellular to periplasm)
   Thiocyanate [extracellular space] <-> Thiocyanate [periplasm]
   Genes: SSON_0283 or SSON_0932 or SSON_1748 or SSON_2273

240. thymidine transport via diffusion (extracellular to periplasm)
   Thymidine [extracellular space] <-> Thymidine [periplasm]
   Genes: SSON_0283 or SSON_0932 or SSON_1748 or SSON_2273

241. Thiamine transport via diffusion (extracellular to periplasm)
   Thiamin [extracellular space] <-> Thiamin [periplasm]
   Genes: SSON_0283 or SSON_0932 or SSON_1748 or SSON_2273

242. phospho-L-threonine transport via diffusion (extracellular to periplasm)
   L-Threonine O-3-phosphate [extracellular space] <-> L-Threonine O-3-phosphate [periplasm]
   Genes: SSON_0283 or SSON_0932 or SSON_1748 or SSON_2273

243. L-threonine transport via diffusion (extracellular to periplasm)
   L-Threonine [extracellular space] <-> L-Threonine [periplasm]
   Genes: SSON_0283 or SSON_0932 or SSON_1748 or SSON_2273

244. thymine transport via diffusion (extracellular to periplasm)
   Thymine [extracellular space] <-> Thymine [periplasm]
   Genes: SSON_0932 or SSON_1748 or SSON_2273 or SSON_0283

245. Trimethylamine N-oxide transport via diffusion (extracellular to periplasm)
   Trimethylamine N-oxide [extracellular space] <-> Trimethylamine N-oxide [periplasm]
   Genes: SSON_0283 or SSON_0932 or SSON_1748 or SSON_2273

246. Trimethylamine transport via diffusion (extracellular to periplasm)
   trimethylamine [extracellular space] <-> trimethylamine [periplasm]
   Genes: SSON_0283 or SSON_0932 or SSON_1748 or SSON_2273

247. trehalose transport via diffusion (extracellular to periplasm)
   Trehalose [extracellular space] <-> Trehalose [periplasm]
   Genes: SSON_0283 or SSON_0932 or SSON_1748 or SSON_2273

248. L-tryptophan transport via diffusion (extracellular to periplasm)
   L-Tryptophan [extracellular space] <-> L-Tryptophan [periplasm]
   Genes: SSON_0283 or SSON_0932 or SSON_1748 or SSON_2273

249. thiosulfate transport via diffusion (extracellular to periplasm)
   Thiosulfate [extracellular space] <-> Thiosulfate [periplasm]
   Genes: SSON_0283 or SSON_0932 or SSON_1748 or SSON_2273

250. Tetracycline transport via diffusion (extracellular to periplasm)
   tetracycline [extracellular space] <-> tetracycline [periplasm]
   Genes: SSON_1748 or SSON_2273 or SSON_0932 or SSON_0283

251. tungstate transport via diffusion (extracellular to periplasm)
   tungstate [extracellular space] <-> tungstate [periplasm]
   Genes: SSON_2273 or SSON_1748 or SSON_0283 or SSON_0932

252. tyramine transport via diffusion (extracellular to periplasm)
   Tyramine [extracellular space] <-> Tyramine [periplasm]
   Genes: SSON_0283 or SSON_0932 or SSON_1748 or SSON_2273

253. phopho-L-tyrosine transport via diffusion (extracellular to periplasm)
   Phosphotyrosine [extracellular space] <-> Phosphotyrosine [periplasm]
   Genes: SSON_2273 or SSON_0283 or SSON_0932 or SSON_1748

254. L-tyrosine transport via diffusion (extracellular to periplasm)
   L-Tyrosine [extracellular space] <-> L-Tyrosine [periplasm]
   Genes: SSON_0283 or SSON_0932 or SSON_1748 or SSON_2273

255. UDP-N-acetyl-D-glucosamine transport via diffusion (extracellular to periplasm)
   UDP-N-acetyl-D-glucosamine [extracellular space] <-> UDP-N-acetyl-D-glucosamine [periplasm]
   Genes: SSON_0283 or SSON_0932 or SSON_1748 or SSON_2273

256. UDP-N-acetyl-D-galactosamine transport via diffusion (extracellular to periplasm)
   UDP-N-acetyl-D-galactosamine [extracellular space] <-> UDP-N-acetyl-D-galactosamine [periplasm]
   Genes: SSON_0283 or SSON_0932 or SSON_1748 or SSON_2273

257. UDPgalactose transport via diffusion (extracellular to periplasm)
   UDPgalactose [extracellular space] <-> UDPgalactose [periplasm]
   Genes: SSON_0283 or SSON_0932 or SSON_1748 or SSON_2273

258. UDP-D-glucuronate transport via diffusion (extracellular to periplasm)
   UDP-D-glucuronate [extracellular space] <-> UDP-D-glucuronate [periplasm]
   Genes: SSON_0283 or SSON_0932 or SSON_1748 or SSON_2273

259. UDPglucose transport via diffusion (extracellular to periplasm)
   UDPglucose [extracellular space] <-> UDPglucose [periplasm]
   Genes: SSON_0283 or SSON_0932 or SSON_1748 or SSON_2273

260. UMP transport via diffusion (extracellular to periplasm)
   UMP [extracellular space] <-> UMP [periplasm]
   Genes: SSON_0932 or SSON_1748 or SSON_2273 or SSON_0283

261. uracil transport via diffusion (extracellular to periplasm)
   Uracil [extracellular space] <-> Uracil [periplasm]
   Genes: SSON_0283 or SSON_0932 or SSON_1748 or SSON_2273

262. Urea transport via diffusion (extracellular to periplasm)
   Urea [extracellular space] <-> Urea [periplasm]
   Genes: SSON_0283 or SSON_0932 or SSON_1748 or SSON_2273

263. L-valine transport via diffusion (extracellular to periplasm)
   L-Valine [extracellular space] <-> L-Valine [periplasm]
   Genes: SSON_0283 or SSON_0932 or SSON_1748 or SSON_2273

264. xanthine transport via diffusion (extracellular to periplasm)
   Xanthine [extracellular space] <-> Xanthine [periplasm]
   Genes: SSON_0283 or SSON_0932 or SSON_1748 or SSON_2273

265. XMP transport via diffusion (extracellular to periplasm)
   Xanthosine 5'-phosphate [extracellular space] <-> Xanthosine 5'-phosphate [periplasm]
   Genes: SSON_0283 or SSON_0932 or SSON_1748 or SSON_2273

266. xanthosine transport via diffusion (extracellular to periplasm)
   Xanthosine [extracellular space] <-> Xanthosine [periplasm]
   Genes: SSON_0283 or SSON_0932 or SSON_1748 or SSON_2273

267. L-xylulose transport via diffusion (extracellular to periplasm)
   L-Xylulose [extracellular space] <-> L-Xylulose [periplasm]
   Genes: SSON_0283 or SSON_0932 or SSON_1748 or SSON_2273

268. D-xylose transport via diffusion (extracellular to periplasm)
   D-Xylose [extracellular space] <-> D-Xylose [periplasm]
   Genes: SSON_0283 or SSON_0932 or SSON_1748 or SSON_2273

269. zinc (Zn+2) transport via diffusion (extracellular to periplasm)
   Zinc [extracellular space] <-> Zinc [periplasm]
   Genes: SSON_0283 or SSON_0932 or SSON_1748 or SSON_2273

270. 3 Phospho D glycerate transport via diffusion extracellular to periplasm
   3-Phospho-D-glycerate [extracellular space] <-> 3-Phospho-D-glycerate [periplasm]
   Genes: SSON_0283 or SSON_1748 or SSON_2273

271. citrate transport via diffusion extracellular to periplasm
   Isocitrate [extracellular space] <-> Isocitrate [periplasm]
   Genes: SSON_0283 or SSON_1748 or SSON_2273

272. L cystine transport via diffusion extracellular to periplasm
   L-Cystine [extracellular space] <-> L-Cystine [periplasm]
   Genes: SSON_0283 or SSON_1748 or SSON_2273

273. Oxaloacetate transport via diffusion extracellular to periplasm, EC 5.3.2.2
   Oxaloacetate [extracellular space] <-> Oxaloacetate [periplasm]
   Genes: SSON_1748 or SSON_0283 or SSON_2273

274. Tetrathionate transport via diffusion extracellular to periplasm
   Tetrathionate [extracellular space] <-> Tetrathionate [periplasm]
   Genes: SSON_0283 or SSON_1748 or SSON_2273

275. Salmochelin SX via diffusion extracellular to periplasm
   Salmochelin-SX [extracellular space] <-> Salmochelin-SX [periplasm]
   Genes: SSON_0283 or SSON_1748 or SSON_2273

276. cisaconitat transport via diffusion extracellular to periplasm
   cis-Aconitate [extracellular space] <-> cis-Aconitate [periplasm]
   Genes: SSON_0283 or SSON_1748 or SSON_2273

277. Aminoimidazole riboside transport via diffusion extracellular to periplasm
   Aminoimidazole-riboside [extracellular space] <-> Aminoimidazole-riboside [periplasm]
   Genes: SSON_0283 or SSON_1748 or SSON_2273

278. deoxyribose transport via diffusion extracellular to periplasm
   2-Deoxy-D-ribose [extracellular space] <-> 2-Deoxy-D-ribose [periplasm]
   Genes: SSON_0283 or SSON_1748 or SSON_2273

279. AEP transport via diffusion extracellular to periplasm
   2-Aminoethylphosphonate [extracellular space] <-> 2-Aminoethylphosphonate [periplasm]
   Genes: SSON_0283 or SSON_1748 or SSON_2273

280. D Tagatose transport via diffusion extracellular to periplasm
   D-Tagatose [extracellular space] <-> D-Tagatose [periplasm]
   Genes: SSON_0283 or SSON_1748 or SSON_2273

281. D Glycerate 2 phosphate transport via diffusion extracellular to periplasm
   D-Glycerate-2-phosphate [extracellular space] <-> D-Glycerate-2-phosphate [periplasm]
   Genes: SSON_0283 or SSON_1748 or SSON_2273

282. Formamide transport via diffusion extracellular to periplasm
   Formamide [extracellular space] <-> Formamide [periplasm]
   Genes: SSON_0283 or SSON_1748 or SSON_2273

283. cellobiose transport transport via diffusion extracellular to periplasm
   cellobiose [extracellular space] <-> Cellobiose [periplasm]
   Genes: SSON_0283 or SSON_0932 or SSON_1748 or SSON_2273

284. raffinose transport transport via diffusion extracellular to periplasm
   Raffinose [extracellular space] <-> Raffinose [periplasm]
   Genes: SSON_0283 or SSON_0932 or SSON_1748 or SSON_2273

285. 3 hydroxyphenylacetic acid transport via diffusion extracellular to periplasm
   3 Hydroxyphenylacetic acid [extracellular space] <-> 3 Hydroxyphenylacetic acid [periplasm]
   Genes: SSON_0283 or SSON_0932 or SSON_1748 or SSON_2273

286. D Galactosamine transport transport via diffusion extracellular to periplasm
   D Galactosamine [extracellular space] <-> D Galactosamine [periplasm]
   Genes: SSON_0283 or SSON_0932 or SSON_1748 or SSON_2273

287. Salicin transport transport via diffusion extracellular to periplasm
   Salicin [extracellular space] <-> Salicin [periplasm]
   Genes: SSON_0283 or SSON_0932 or SSON_1748 or SSON_2273

288. D-arabinose transport via diffusion (extracellular to periplasm)
   D-Arabinose [extracellular space] <-> D-Arabinose [periplasm]
   Genes: SSON_0283 or SSON_0932 or SSON_1748 or SSON_2273

Subsystem: Transport, Outer Membrane Porin